Starch and sucrose metabolism in Enterococcus faecium TX1330
Subsystem of AGORA2 Enterococcus faecium TX1330, a genome-scale metabolic model of Enterococcus faecium TX1330, version 2.01. It holds 17 reactions and 14 genes.

1. 1,4-beta-D-Glucan glucohydrolase (BGLA), EC 3.2.1.21
   cellobiose + H2O -> 2 D-glucose  (cytosol)
   Genes: 525279.3.peg.1309 or 525279.3.peg.2014 or 525279.3.peg.245 or (525279.3.peg.901 and 525279.3.peg.903)

2. beta-glucosidase (methyl-alpha-D-glucoside) (MADGBG), EC 3.2.1.21
   H2O + alpha-Methyl-D-glucoside <-> D-glucose + methanol  (cytosol)
   Genes: 525279.3.peg.1309 or 525279.3.peg.2014 or 525279.3.peg.245 or (525279.3.peg.901 and 525279.3.peg.903)

3. beta-glucosidase (MBDGBG), EC 3.2.1.21
   H2O + beta-Methylglucoside <-> D-glucose + methanol  (cytosol)
   Genes: 525279.3.peg.1309 or 525279.3.peg.2014 or 525279.3.peg.245 or (525279.3.peg.901 and 525279.3.peg.903)

4. Maltose phosphorylase (MLTP4), EC 2.4.1.8
   Maltose + phosphate <-> beta D-Glucose 1-phosphate + D-glucose  (cytosol)
   Genes: 525279.3.peg.1401 or 525279.3.peg.1776

5. alpha,alpha-Trehalose:orthophosphate beta-D-glucosyltransferase (TREGLUDR2), EC 2.4.1.64
   phosphate + Trehalose <-> beta D-Glucose 1-phosphate + D-glucose  (cytosol)
   Genes: 525279.3.peg.1401 or 525279.3.peg.1776

6. Maltodextrin glucosidase (dextrin) (DEXTRINASE), EC 3.2.1.20
   Dextrin + 5 H2O -> 6 D-glucose  (cytosol)
   Genes: 525279.3.peg.1355

7. beta-fructofuranosidase (FFSD), EC 3.2.1.26
   H2O + Sucrose 6-phosphate -> D-Fructose + D-Glucose 6-phosphate  (cytosol)
   Genes: 525279.3.peg.1283

8. Isomaltose 6-alpha-D-glucanohydrolase (ISOMALT), EC 3.2.1.10
   H2O + Isomaltose, Brachiose -> 2 D-glucose  (cytosol)
   Genes: 525279.3.peg.1355

9. maltose-6-phosphate hydrolase (MALT6PH), EC 3.2.1.122
   H2O + Maltose 6-phosphate -> D-Glucose 6-phosphate + D-glucose  (cytosol)
   Genes: 525279.3.peg.448

10. Maltodextrin glucosidase (maltoheptaose) (MLTG5), EC 3.2.1.1
   H2O + maltoheptaose -> D-glucose + Maltohexaose  (cytosol)
   Genes: 525279.3.peg.1355

11. Maltodextrin glucosidase (maltohexaose) (MLTG4), EC 3.2.1.1
   H2O + Maltohexaose -> D-glucose + maltopentaose  (cytosol)
   Genes: 525279.3.peg.1355

12. Maltodextrin glucosidase (maltopentaose) (MLTG3), EC 3.2.1.1
   H2O + maltopentaose -> D-glucose + Maltotetraose  (cytosol)
   Genes: 525279.3.peg.1355

13. Maltodextrin glucosidase (maltotetraose) (MLTG2), EC 3.2.1.1
   H2O + Maltotetraose -> D-glucose + maltotriose  (cytosol)
   Genes: 525279.3.peg.1355

14. Maltodextrin Glucosidase (Maltotriose) (MLTG1), EC 3.2.1.20
   H2O + maltotriose -> D-glucose + Maltose  (cytosol)
   Genes: 525279.3.peg.1355

15. Alpha-Glucosidase (MALT), EC 3.2.1.20
   H2O + Maltose -> 2 D-glucose  (cytosol)
   Genes: 525279.3.peg.1355 and 525279.3.peg.197

16. maltose O-acetyltransferase (MALTATr), EC 2.3.1.79
   Acetyl-CoA + Maltose <-> Acetyl-maltose + CoA  (cytosol)
   Genes: 525279.3.peg.1188

17. trehalose-6-phosphate hydrolase (TRE6PH), EC 3.2.1.93
   H2O + alpha,alpha-Trehalose 6-phosphate -> D-Glucose 6-phosphate + D-glucose  (cytosol)
   Genes: 525279.3.peg.1288 or 525279.3.peg.1442

Genes: 525279.3.peg.1309, 525279.3.peg.2014, 525279.3.peg.245, 525279.3.peg.901, 525279.3.peg.903, 525279.3.peg.1355, 525279.3.peg.1283, 525279.3.peg.197, 525279.3.peg.448, 525279.3.peg.1188, 525279.3.peg.1401, 525279.3.peg.1776, 525279.3.peg.1288, 525279.3.peg.1442